# Fatty acid biosynthesis - Streptococcus pyogenes MGAS8232 (serotype M18)
KEGG pathway spm00061
Organism: Streptococcus pyogenes MGAS8232 (serotype M18) (Prokaryotes > Bacteria > Bacilli > Streptococcus)
Derived from the reference map by orthology, which does not show that the pathway is active here.
Class: Metabolism > Lipid metabolism

[Fatty acid biosynthesis, elongation (module M00083, complete in this genome)]
1) Acetyl-[acyl-carrier protein] + Malonyl-[acyl-carrier protein] => Acetoacetyl-[acp]. Acetyl-[acyl-carrier protein] + Malonyl-[acyl-carrier protein] <=> Acetoacetyl-[acp] + CO2 + Acyl-carrier protein (R04355, EC 2.3.1.179). Catalysed by 3-oxoacyl-[acyl-carrier-protein] synthase II: spyM18_1820.
2) Acetoacetyl-[acp] <=> (3R)-3-Hydroxybutanoyl-[acyl-carrier protein]. (3R)-3-Hydroxybutanoyl-[acyl-carrier protein] + NADP+ <=> Acetoacetyl-[acp] + NADPH + H+ (R04533, EC 1.1.1.100). Catalysed by 3-oxoacyl-[acyl-carrier protein] reductase: spyM18_1821, spyM18_0483.
3) (3R)-3-Hydroxybutanoyl-[acyl-carrier protein] <=> But-2-enoyl-[acyl-carrier protein]. (3R)-3-Hydroxybutanoyl-[acyl-carrier protein] <=> But-2-enoyl-[acyl-carrier protein] + H2O (R04428, EC 4.2.1.59). Catalysed by 3-hydroxyacyl-[acyl-carrier-protein] dehydratase: spyM18_1818.
4) But-2-enoyl-[acyl-carrier protein] <=> Butyryl-[acp]. Butyryl-[acp] + NAD+ <=> But-2-enoyl-[acyl-carrier protein] + NADH + H+ (R04429, EC 1.3.1.9). Catalysed by enoyl-[acyl-carrier protein] reductase II: spyM18_1823.
5) Butyryl-[acp] + Malonyl-[acyl-carrier protein] => 3-Oxohexanoyl-[acp]. Butyryl-[acp] + Malonyl-[acyl-carrier protein] <=> 3-Oxohexanoyl-[acp] + CO2 + Acyl-carrier protein (R04952, EC 2.3.1.179). Catalysed by 3-oxoacyl-[acyl-carrier-protein] synthase II: spyM18_1820.
6) 3-Oxohexanoyl-[acp] <=> (3R)-3-Hydroxyhexanoyl-[acyl-carrier protein]. (3R)-3-Hydroxyhexanoyl-[acyl-carrier protein] + NADP+ <=> 3-Oxohexanoyl-[acp] + NADPH + H+ (R04953, EC 1.1.1.100). Catalysed by 3-oxoacyl-[acyl-carrier protein] reductase: spyM18_1821, spyM18_0483.
7) (3R)-3-Hydroxyhexanoyl-[acyl-carrier protein] <=> trans-Hex-2-enoyl-[acp]. (3R)-3-Hydroxyhexanoyl-[acyl-carrier protein] <=> trans-Hex-2-enoyl-[acp] + H2O (R04954, EC 4.2.1.59). Catalysed by 3-hydroxyacyl-[acyl-carrier-protein] dehydratase: spyM18_1818.
8) trans-Hex-2-enoyl-[acp] <=> Hexanoyl-[acp]. Hexanoyl-[acp] + NAD+ <=> trans-Hex-2-enoyl-[acp] + NADH + H+ (R04955, EC 1.3.1.9). Catalysed by enoyl-[acyl-carrier protein] reductase II: spyM18_1823.
9) Hexanoyl-[acp] + Malonyl-[acyl-carrier protein] => 3-Oxooctanoyl-[acp]. Hexanoyl-[acp] + Malonyl-[acyl-carrier protein] <=> 3-Oxooctanoyl-[acp] + CO2 + Acyl-carrier protein (R04957, EC 2.3.1.179). Catalysed by 3-oxoacyl-[acyl-carrier-protein] synthase II: spyM18_1820.
10) 3-Oxooctanoyl-[acp] <=> (3R)-3-Hydroxyoctanoyl-[acyl-carrier protein]. (3R)-3-Hydroxyoctanoyl-[acyl-carrier protein] + NADP+ <=> 3-Oxooctanoyl-[acp] + NADPH + H+ (R04536, EC 1.1.1.100). Catalysed by 3-oxoacyl-[acyl-carrier protein] reductase: spyM18_1821, spyM18_0483.
11) (3R)-3-Hydroxyoctanoyl-[acyl-carrier protein] <=> trans-Oct-2-enoyl-[acp]. (3R)-3-Hydroxyoctanoyl-[acyl-carrier protein] <=> trans-Oct-2-enoyl-[acp] + H2O (R04537, EC 4.2.1.59). Catalysed by 3-hydroxyacyl-[acyl-carrier-protein] dehydratase: spyM18_1818.
12) trans-Oct-2-enoyl-[acp] <=> Octanoyl-[acp]. Octanoyl-[acp] + NAD+ <=> trans-Oct-2-enoyl-[acp] + NADH + H+ (R04958, EC 1.3.1.9). Catalysed by enoyl-[acyl-carrier protein] reductase II: spyM18_1823.
13) Octanoyl-[acp] + Malonyl-[acyl-carrier protein] => 3-Oxodecanoyl-[acp]. Octanoyl-[acp] + Malonyl-[acyl-carrier protein] <=> 3-Oxodecanoyl-[acp] + CO2 + Acyl-carrier protein (R04960, EC 2.3.1.179). Catalysed by 3-oxoacyl-[acyl-carrier-protein] synthase II: spyM18_1820.
14) 3-Oxodecanoyl-[acp] <=> (3R)-3-Hydroxydecanoyl-[acyl-carrier protein]. (3R)-3-Hydroxydecanoyl-[acyl-carrier protein] + NADP+ <=> 3-Oxodecanoyl-[acp] + NADPH (R04534, EC 1.1.1.100). Catalysed by 3-oxoacyl-[acyl-carrier protein] reductase: spyM18_1821, spyM18_0483.
15) (3R)-3-Hydroxydecanoyl-[acyl-carrier protein] <=> trans-Dec-2-enoyl-[acp]. (3R)-3-Hydroxydecanoyl-[acyl-carrier protein] <=> trans-Dec-2-enoyl-[acp] + H2O (R04535, EC 4.2.1.59). Catalysed by 3-hydroxyacyl-[acyl-carrier-protein] dehydratase: spyM18_1818.
16) trans-Dec-2-enoyl-[acp] <=> Decanoyl-[acp]. Decanoyl-[acp] + NAD+ <=> trans-Dec-2-enoyl-[acp] + NADH + H+ (R04961, EC 1.3.1.9). Catalysed by enoyl-[acyl-carrier protein] reductase II: spyM18_1823.
17) Decanoyl-[acp] + Malonyl-[acyl-carrier protein] => 3-Oxododecanoyl-[acp]. Decanoyl-[acp] + Malonyl-[acyl-carrier protein] <=> 3-Oxododecanoyl-[acp] + CO2 + Acyl-carrier protein (R04963, EC 2.3.1.179). Catalysed by 3-oxoacyl-[acyl-carrier-protein] synthase II: spyM18_1820.
18) 3-Oxododecanoyl-[acp] <=> (3R)-3-Hydroxydodecanoyl-[acyl-carrier protein]. (3R)-3-Hydroxydodecanoyl-[acyl-carrier protein] + NADP+ <=> 3-Oxododecanoyl-[acp] + NADPH + H+ (R04964, EC 1.1.1.100). Catalysed by 3-oxoacyl-[acyl-carrier protein] reductase: spyM18_1821, spyM18_0483.
19) (3R)-3-Hydroxydodecanoyl-[acyl-carrier protein] <=> trans-Dodec-2-enoyl-[acp]. (3R)-3-Hydroxydodecanoyl-[acyl-carrier protein] <=> trans-Dodec-2-enoyl-[acp] + H2O (R04965, EC 4.2.1.59). Catalysed by 3-hydroxyacyl-[acyl-carrier-protein] dehydratase: spyM18_1818.
20) trans-Dodec-2-enoyl-[acp] <=> Dodecanoyl-[acyl-carrier protein]. Dodecanoyl-[acyl-carrier protein] + NAD+ <=> trans-Dodec-2-enoyl-[acp] + NADH + H+ (R04724, EC 1.3.1.9). Catalysed by enoyl-[acyl-carrier protein] reductase II: spyM18_1823.
21) Dodecanoyl-[acyl-carrier protein] + Malonyl-[acyl-carrier protein] => 3-Oxotetradecanoyl-[acp]. Dodecanoyl-[acyl-carrier protein] + Malonyl-[acyl-carrier protein] <=> 3-Oxotetradecanoyl-[acp] + CO2 + Acyl-carrier protein (R04726, EC 2.3.1.179). Catalysed by 3-oxoacyl-[acyl-carrier-protein] synthase II: spyM18_1820.
22) 3-Oxotetradecanoyl-[acp] <=> (3R)-3-Hydroxytetradecanoyl-[acyl-carrier protein]. (3R)-3-Hydroxytetradecanoyl-[acyl-carrier protein] + NADP+ <=> 3-Oxotetradecanoyl-[acp] + NADPH + H+ (R04566, EC 1.1.1.100). Catalysed by 3-oxoacyl-[acyl-carrier protein] reductase: spyM18_1821, spyM18_0483.
23) (3R)-3-Hydroxytetradecanoyl-[acyl-carrier protein] <=> trans-Tetradec-2-enoyl-[acp]. (3R)-3-Hydroxytetradecanoyl-[acyl-carrier protein] <=> trans-Tetradec-2-enoyl-[acp] + H2O (R04568, EC 4.2.1.59). Catalysed by 3-hydroxyacyl-[acyl-carrier-protein] dehydratase: spyM18_1818.
24) trans-Tetradec-2-enoyl-[acp] <=> Tetradecanoyl-[acp]. Tetradecanoyl-[acp] + NAD+ <=> trans-Tetradec-2-enoyl-[acp] + NADH + H+ (R04966, EC 1.3.1.9). Catalysed by enoyl-[acyl-carrier protein] reductase II: spyM18_1823.
25) Tetradecanoyl-[acp] + Malonyl-[acyl-carrier protein] => 3-Oxohexadecanoyl-[acp]. Tetradecanoyl-[acp] + Malonyl-[acyl-carrier protein] <=> 3-Oxohexadecanoyl-[acp] + CO2 + Acyl-carrier protein (R04968, EC 2.3.1.179). Catalysed by 3-oxoacyl-[acyl-carrier-protein] synthase II: spyM18_1820.
26) 3-Oxohexadecanoyl-[acp] <=> (3R)-3-Hydroxypalmitoyl-[acyl-carrier protein]. (3R)-3-Hydroxypalmitoyl-[acyl-carrier protein] + NADP+ <=> 3-Oxohexadecanoyl-[acp] + NADPH + H+ (R04543, EC 1.1.1.100). Catalysed by 3-oxoacyl-[acyl-carrier protein] reductase: spyM18_1821, spyM18_0483.
27) (3R)-3-Hydroxypalmitoyl-[acyl-carrier protein] <=> trans-Hexadec-2-enoyl-[acp]. (3R)-3-Hydroxypalmitoyl-[acyl-carrier protein] <=> trans-Hexadec-2-enoyl-[acp] + H2O (R04544, EC 4.2.1.59). Catalysed by 3-hydroxyacyl-[acyl-carrier-protein] dehydratase: spyM18_1818.
28) trans-Hexadec-2-enoyl-[acp] <=> Hexadecanoyl-[acp]. Hexadecanoyl-[acp] + NAD+ <=> trans-Hexadec-2-enoyl-[acp] + NADH + H+ (R04969, EC 1.3.1.9). Catalysed by enoyl-[acyl-carrier protein] reductase II: spyM18_1823.

[Fatty acid biosynthesis, initiation (module M00082, complete in this genome)]
1) Acetyl-CoA <=> Malonyl-CoA. ATP + Acetyl-CoA + HCO3- <=> ADP + Orthophosphate + Malonyl-CoA (R00742, EC 6.4.1.2). Catalysed by acetyl-CoA carboxylase, biotin carboxylase subunit: accC (spyM18_1817); acetyl-CoA carboxylase carboxyl transferase subunit alpha: accA (spyM18_1815); acetyl-CoA carboxylase carboxyl transferase subunit beta: accD (spyM18_1816); acetyl-CoA carboxylase biotin carboxyl carrier protein: accB (spyM18_1819).
2) Malonyl-CoA => Malonyl-[acyl-carrier protein]. Malonyl-CoA + Acyl-carrier protein <=> CoA + Malonyl-[acyl-carrier protein] (R01626, EC 2.3.1.39). Catalysed by [acyl-carrier-protein] S-malonyltransferase: spyM18_1822.
3) From the substrate of step 1: Acetyl-CoA => Acetyl-[acyl-carrier protein]. Reaction R01624. No gene is listed for this step.
4) Acetyl-[acyl-carrier protein] + Malonyl-[acyl-carrier protein] => Acetoacetyl-[acp]. Reaction R04355 (spyM18_1820), as in step 1 of module M00083.
* Alternative to steps 3-4: Acetyl-CoA + Malonyl-[acyl-carrier protein] => Acetoacetyl-[acp]. Acetyl-CoA + Malonyl-[acyl-carrier protein] <=> Acetoacetyl-[acp] + CoA + CO2 (R10707, EC 2.3.1.180). Catalysed by 3-oxoacyl-[acyl-carrier-protein] synthase III: spyM18_1826.

[Further reactions]
* Hexadecanoic acid => Palmitoyl-CoA. ATP + Hexadecanoic acid + CoA <=> AMP + Palmitoyl-CoA + Diphosphate (R01280, EC 6.2.1.3). Catalysed by long-chain-fatty-acid---CoA ligase: spyM18_0592.
* Acyl-[acyl-carrier protein] + Malonyl-[acyl-carrier protein] => 3-Oxoacyl-[acyl-carrier protein]. Acyl-[acyl-carrier protein] + Malonyl-[acyl-carrier protein] <=> 3-Oxoacyl-[acyl-carrier protein] + CO2 + Acyl-carrier protein (R02768, EC 2.3.1.179). Catalysed by 3-oxoacyl-[acyl-carrier-protein] synthase II: spyM18_1820.
* 3-Oxoacyl-[acyl-carrier protein] <=> (3R)-3-Hydroxyacyl-[acyl-carrier protein]. (3R)-3-Hydroxyacyl-[acyl-carrier protein] + NADP+ <=> 3-Oxoacyl-[acyl-carrier protein] + NADPH + H+ (R02767, EC 1.1.1.100). Catalysed by 3-oxoacyl-[acyl-carrier protein] reductase: spyM18_1821, spyM18_0483.
* (3R)-3-Hydroxyacyl-[acyl-carrier protein] <=> trans-2,3-Dehydroacyl-[acyl-carrier protein]. (3R)-3-Hydroxyacyl-[acyl-carrier protein] <=> trans-2,3-Dehydroacyl-[acyl-carrier protein] + H2O (R10208, EC 4.2.1.59). Catalysed by 3-hydroxyacyl-[acyl-carrier-protein] dehydratase: spyM18_1818.
* trans-2,3-Dehydroacyl-[acyl-carrier protein] <=> Acyl-[acyl-carrier protein]. Acyl-[acyl-carrier protein] + NAD+ <=> trans-2,3-Dehydroacyl-[acyl-carrier protein] + NADH + H+ (R01403, EC 1.3.1.9). Catalysed by enoyl-[acyl-carrier protein] reductase II: spyM18_1823.
* Hexadecanoyl-[acp] + Malonyl-[acyl-carrier protein] => 3-Oxostearoyl-[acp]. Hexadecanoyl-[acp] + Malonyl-[acyl-carrier protein] <=> 3-Oxostearoyl-[acp] + Acyl-carrier protein + CO2 (R07762, EC 2.3.1.179). Catalysed by 3-oxoacyl-[acyl-carrier-protein] synthase II: spyM18_1820.
* 3-Oxostearoyl-[acp] <=> (3R)-3-Hydroxyoctadecanoyl-[acyl-carrier protein]. 3-Oxostearoyl-[acp] + NADPH + H+ <=> (3R)-3-Hydroxyoctadecanoyl-[acyl-carrier protein] + NADP+ (R07763, EC 1.1.1.100). Catalysed by 3-oxoacyl-[acyl-carrier protein] reductase: spyM18_1821, spyM18_0483.
* (3R)-3-Hydroxyoctadecanoyl-[acyl-carrier protein] <=> (2E)-Octadecenoyl-[acp]. (3R)-3-Hydroxyoctadecanoyl-[acyl-carrier protein] <=> (2E)-Octadecenoyl-[acp] + H2O (R07764, EC 2.3.1.-, 4.2.1.-). Catalysed by 3-hydroxyacyl-[acyl-carrier-protein] dehydratase: spyM18_1818.
* (2E)-Octadecenoyl-[acp] <=> Octadecanoyl-[acyl-carrier protein]. (2E)-Octadecenoyl-[acp] + NADH + H+ <=> Octadecanoyl-[acyl-carrier protein] + NAD+ (R07765, EC 1.3.1.9). Catalysed by enoyl-[acyl-carrier protein] reductase II: spyM18_1823.
* trans-Dec-2-enoyl-[acp] <=> cis-Dec-3-enoyl-[acp] (R07639, EC 5.3.3.14). Catalysed by trans-2-decenoyl-[acyl-carrier protein] isomerase: spyM18_1829.
* Long-chain fatty acid => Long-chain acyl-CoA. ATP + Long-chain fatty acid + CoA <=> AMP + Diphosphate + Long-chain acyl-CoA (R00390, EC 6.2.1.3). Catalysed by long-chain-fatty-acid---CoA ligase: spyM18_0592.

[Compounds on the reference map, across all species]
Acetyl-CoA; Malonyl-CoA; Palmitoyl-CoA; Acyl-[acyl-carrier protein]; Acyl-carrier protein; Hexadecanoic acid; Malonate; Long-chain fatty acid; 3-Oxoacyl-[acyl-carrier protein]; trans-2,3-Dehydroacyl-[acyl-carrier protein]; (9Z)-Octadecenoic acid; Oleoyl-[acyl-carrier protein]; Malonyl-[acyl-carrier protein]; (3R)-3-Hydroxyacyl-[acyl-carrier protein]; Octadecanoic acid; Decanoic acid; Dodecanoic acid; Long-chain acyl-CoA; Acetyl-[acyl-carrier protein]; Octadecanoyl-[acyl-carrier protein]; cis-Dec-3-enoyl-[acp]; But-2-enoyl-[acyl-carrier protein]; (3R)-3-Hydroxybutanoyl-[acyl-carrier protein]; (3R)-3-Hydroxydecanoyl-[acyl-carrier protein]; (3R)-3-Hydroxyoctanoyl-[acyl-carrier protein]; (3R)-3-Hydroxypalmitoyl-[acyl-carrier protein]; (3R)-3-Hydroxytetradecanoyl-[acyl-carrier protein]; Dodecanoyl-[acyl-carrier protein]; Acetoacetyl-[acp]; Butyryl-[acp]; 3-Oxohexanoyl-[acp]; (3R)-3-Hydroxyhexanoyl-[acyl-carrier protein]; trans-Hex-2-enoyl-[acp]; Hexanoyl-[acp]; 3-Oxooctanoyl-[acp]; trans-Oct-2-enoyl-[acp]; Octanoyl-[acp]; 3-Oxodecanoyl-[acp]; trans-Dec-2-enoyl-[acp]; Decanoyl-[acp]; 3-Oxododecanoyl-[acp]; (3R)-3-Hydroxydodecanoyl-[acyl-carrier protein]; trans-Dodec-2-enoyl-[acp]; 3-Oxotetradecanoyl-[acp]; trans-Tetradec-2-enoyl-[acp]; Tetradecanoyl-[acp]; 3-Oxohexadecanoyl-[acp]; trans-Hexadec-2-enoyl-[acp]; Hexadecanoyl-[acp]; Octanoic acid; Tetradecanoic acid; (9Z)-Hexadecenoic acid; 3-Oxostearoyl-[acp]; (3R)-3-Hydroxyoctadecanoyl-[acyl-carrier protein]; (2E)-Octadecenoyl-[acp]; Hexadecenoyl-[acyl-carrier protein]; Long-chain acyl-[acyl-carrier protein]; n-7 Unsaturated acyl-[acyl-carrier protein]

[Modules complete in this genome]
* beta-Oxidation, acyl-CoA synthesis (M00086)
* Fatty acid biosynthesis, initiation (M00082)
* Fatty acid biosynthesis, elongation (M00083)

[Related pathways]
* Citrate cycle (TCA cycle); Fatty acid degradation; Glycerolipid metabolism; Glycerophospholipid metabolism; Pyruvate metabolism; Lipoic acid metabolism
